Path2Models BMID000000140549: Reactions with no subsystem (part 6 of 6)
Organism: Shewanella frigidimarina (strain NCIMB 400)
850 reactions and 564 genes.

- sn-glycerol 1-phosphate(2-) + a diacylglycerol prolipoprotein ⇌ a prolipoprotein + sn-glycerol 3-phosphate(2-) in the intracellular. MNXR63856_i, encoded by MetaCyc_GIXS_828_MONOMER.
- a prolipoprotein + H2O ⇌ a cleaved lipoprotein signal peptide + lipoprotein in the intracellular. MNXR61799_i (EC 3.4.23.36), encoded by MetaCyc_GIXS_3002_MONOMER.
- H(+) + ADP + 3-(3-sn-phosphatidyl)-sn-glycerol 1-phosphate ⇌ ATP + sn-glycerol 3-phosphate(2-) in the intracellular. MNXR63889_i, encoded by MetaCyc_GIXS_2226_MONOMER.
- hexadecanedioyl-CoA: C37H60N7O19P3S + sn-glycerol 3-phosphate(2-) ⇌ CoA + 1-C16:0-DCA-2-LPA: C19H35O9P in the intracellular. RXN-13805, encoded by MetaCyc_GIXS_1555_MONOMER or MetaCyc_GIXS_3104_MONOMER or MetaCyc_GIXS_277_MONOMER.
- CoA + 3,24-dioxocholest-4-en-26-oyl-CoA ⇌ 3-oxochol-4-en-24-oyl-CoA + propanoyl-CoA in the intracellular. MNXR62672_i (EC 2.3.1.176), encoded by MetaCyc_GIXS_12_MONOMER.
- H2O + 1-palmitoyl-2-linoleoyl-phosphatidylcholine ⇌ H(+) + palmitate + 2-18:2(9Z,12Z)-lysophosphatidylcholine in the intracellular. MNXR22144_i (EC 3.1.1.32), no gene assigned.
- H2O + S-(2-hydroxyacyl)glutathione ⇌ glutathione + 2-hydroxy carboxylate in the intracellular. S-(2-Hydroxyacyl)glutathione hydrolase (EC 3.1.2.6), encoded by MetaCyc_GIXS_2290_MONOMER.
- purine ribonucleoside + arsenate(2-) ⇌ ribose-1-arsenate + purine nucleobase in the intracellular. MNXR37677_i (EC 2.4.2.1), encoded by MetaCyc_GIXS_1048_MONOMER.
- a purine 2'-deoxyribonucleoside: + phosphate ⇌ purine nucleobase + 2-deoxy-alpha-D-ribose 1-phosphate(2-) in the intracellular. RXN-14029, encoded by MetaCyc_GIXS_1048_MONOMER.
- purine ribonucleoside + phosphate ⇌ alpha-D-ribose 1-phosphate(2-) + purine nucleobase in the intracellular. MNXR37237_i (EC 2.4.2.1), encoded by MetaCyc_GIXS_1048_MONOMER.
- uracil + an AP(apurinic or apyrimidinic) site created by glycosylic bond cleavage ⇌ a DNA with uracil in the intracellular. MNXR24137_i (EC 3.2.2.27), encoded by MetaCyc_GIXS_3205_MONOMER.
- 5'-chloro-5'-deoxyadenosine + phosphate ⇌ 5-chloro-5-deoxyribose 1-phosphate + adenine in the intracellular. MNXR21667_i (EC 2.4.2.1), encoded by MetaCyc_GIXS_1048_MONOMER.
- 5'-deoxy-5'-fluoroadenosine + phosphate ⇌ 5-fluoro-5-deoxy-D-ribose-1-phosphate + adenine in the intracellular. MNXR21687_i (EC 2.4.2.1), encoded by MetaCyc_GIXS_1048_MONOMER.
- H(+) + queuine + a guanine34 in tRNA ⇌ guanine + queuosine at position 34 of a tRNA in the intracellular. MNXR62085_i (EC 2.4.2.29), encoded by MetaCyc_GIXS_2799_MONOMER.
- an epoxyqueuosine34 in tRNA ⇌ queuosine at position 34 of a tRNA in the intracellular. MNXR49556_i, encoded by MetaCyc_GIXS_870_MONOMER.
- H(+) + methanol + salicylate ⇌ methyl salicylate + H2O in the intracellular. MNXR24752_i (EC 3.1.1.1), encoded by MetaCyc_GIXS_2393_MONOMER or MetaCyc_GIXS_3543_MONOMER or MetaCyc_GIXS_4191_MONOMER.
- H2O + methyl (-)-jasmonate ⇌ H(+) + methanol + jasmonate in the intracellular. MNXR62209_i (EC 3.1.1.1), encoded by MetaCyc_GIXS_2393_MONOMER or MetaCyc_GIXS_3543_MONOMER or MetaCyc_GIXS_4191_MONOMER.
- H(+) + methanol + indole-3-acetate ⇌ methyl indole-3-acetate + H2O in the intracellular. MNXR21002_i (EC 3.1.1.1), encoded by MetaCyc_GIXS_2393_MONOMER or MetaCyc_GIXS_3543_MONOMER or MetaCyc_GIXS_4191_MONOMER.
- isocitrate(3-) ⇌ citrate in the intracellular. citrate hydroxymutase (EC 4.2.1.3), encoded by acnA [Sfri_0230] or acnD [Sfri_1859] or acnB [Sfri_3771].
- (2S)-2-isopropylmalate(2-) ⇌ (2R,3S)-3-isopropylmalate(2-) in the intracellular. 3-isopropylmalate dehydratase (EC 4.2.1.33), encoded by leuC [Sfri_3818] or leuD [Sfri_3817] or MetaCyc_GIXS_3945_MONOMER or MetaCyc_GIXS_3946_MONOMER.
- DNA combined with exogenous DNA to form a recombinational junction ⇌ resolution of recombinational junction formation of two intact strands in the intracellular. MNXR19655_i (EC 3.1.22.4), encoded by MetaCyc_GIXS_2262_MONOMER or MetaCyc_GIXS_2260_MONOMER.
- H2O + a protein-L-tyrosine phosphate ⇌ a [protein]-L-tyrosine + phosphate in the intracellular. MNXR20666_i (EC 3.1.3.48), encoded by MetaCyc_GIXS_1544_MONOMER or MetaCyc_GIXS_2806_MONOMER.
- H(+) + GMP(3-) + adenosylcobalamin 5'-phosphate ⇌ adenosylcobinamide-GDP + alpha-ribazole 5'-phosphate(2-) in the intracellular. MNXR11325_i (EC 2.7.8.26), encoded by MetaCyc_GIXS_917_MONOMER.
- a DNA segment ⇌ a DNA segment in reverse orientation in the intracellular. MNXR24194_i (EC 5.99.1.-), encoded by MetaCyc_GIXS_1105_MONOMER or MetaCyc_GIXS_2699_MONOMER.
- H2O + peptidoglycan D-alanyl-DAP crosslink ⇌ peptidoglycan tetrapeptide, glycan chain 1 + peptidoglycan tetrapeptide, glycan chain 2 in the intracellular. MNXR49853_i (EC 3.4.-.-), encoded by MetaCyc_GIXS_891_MONOMER.
- 3-methyladenine + a DNA containing a purinic site ⇌ a DNA with alkylated adenine + H2O in the intracellular. MNXR24216_i (EC 3.2.2.20), encoded by MetaCyc_GIXS_8_MONOMER.
- 6 H(+) + 5-hydroxy-6-methylpyridine-3,4-dicarboxylate ⇌ 5-formyl-3-hydroxy-2-methylpyidine-4-carboxylate + H2O in the intracellular. MNXR23441_i, no gene assigned.
- H(+) + 4-pyridoxate ⇌ 5-formyl-3-hydroxy-2-methylpyidine-4-carboxylate in the intracellular. MNXR23442_i, no gene assigned.
- a 16S rRNA pseudouridine516 ⇌ a 16S rRNA uridine516 in the intracellular. MNXR9196_i (EC 5.4.99.19), encoded by MetaCyc_GIXS_595_MONOMER or MetaCyc_GIXS_883_MONOMER or MetaCyc_GIXS_951_MONOMER or MetaCyc_GIXS_1489_MONOMER or MetaCyc_GIXS_2646_MONOMER.
- ADP + single-stranded DNA + phosphate ⇌ a supercoiled duplex DNA + ATP in the intracellular. MNXR63871_i, encoded by MetaCyc_GIXS_372_MONOMER or MetaCyc_GIXS_474_MONOMER or MetaCyc_GIXS_1792_MONOMER or MetaCyc_GIXS_1993_MONOMER or MetaCyc_GIXS_2717_MONOMER or MetaCyc_GIXS_3463_MONOMER or MetaCyc_GIXS_3950_MONOMER.
- beta-D-galactose ⇌ alpha-D-galactose in the intracellular. MNXR8754_i (EC 5.1.3.3, 5.1.3.-), encoded by MetaCyc_GIXS_2390_MONOMER or MetaCyc_GIXS_3787_MONOMER.
- H(+) + alpha-D-galactose 1-phosphate(2-) + ADP ⇌ ATP + alpha-D-galactose in the intracellular. MNXR20373_i (EC 2.7.1.6), encoded by MetaCyc_GIXS_3786_MONOMER.
- H2O + 2-deoxy-D-glucose 6-phosphate ⇌ phosphate + 2-deoxy-D-glucose in the intracellular. 2-Deoxy-D-glucose 6-phosphate phosphohydrolase (EC 3.1.3.68), encoded by MetaCyc_GIXS_3890_MONOMER.
- H2O + a protein L-serine phosphate ⇌ a [protein]-L-serine + phosphate in the intracellular. MNXR24087_i (EC 3.1.3.-), encoded by MetaCyc_GIXS_2454_MONOMER.
- a tRNA pseudouridine38-40 ⇌ a tRNA uridine38-40 in the intracellular. MNXR48354_i (EC 5.4.99.12), encoded by MetaCyc_GIXS_1550_MONOMER.
- peptidylproline (ω = 180) ⇌ peptidylproline (ω = 0) in the intracellular. MNXR49336_i (EC 5.2.1.8), encoded by MetaCyc_GIXS_261_MONOMER or MetaCyc_GIXS_1013_MONOMER or MetaCyc_GIXS_2395_MONOMER or MetaCyc_GIXS_2676_MONOMER or MetaCyc_GIXS_2687_MONOMER or MetaCyc_GIXS_2706_MONOMER or MetaCyc_GIXS_3001_MONOMER or MetaCyc_GIXS_3020_MONOMER or MetaCyc_GIXS_3721_MONOMER or MetaCyc_GIXS_3754_MONOMER.
- a protein with oxidized disulfide bonds ⇌ a protein with reduced sulfide groups in the intracellular. MNXR20312_i, encoded by MetaCyc_GIXS_786_MONOMER or MetaCyc_GIXS_1132_MONOMER or MetaCyc_GIXS_3739_MONOMER.
- 2 H2O + 2 a phenoxyl radical of a phenolic donor ⇌ a phenolic donor + hydrogen peroxide in the intracellular. MNXR20621_i (EC 1.11.1.7), encoded by MetaCyc_GIXS_1928_MONOMER or MetaCyc_GIXS_2054_MONOMER.
- 4 H(+) + phthalate(2-) + 2,2'-disulfonyl azobenzene + 3-[(4-amino-6-chloro-1,3,5-triazin-2-yl)amino]benzenesulfonate ⇌ Reactive Blue 5 + hydrogen peroxide in the intracellular. MNXR21736_i (EC 1.11.1.19), encoded by MetaCyc_GIXS_663_MONOMER.
- H2O + phosphatidylglycerophosphate (1-octadecenoyl(9Z), 2-palmitoyl) ⇌ phosphate + 1-18:1-2-16:0-phosphatidylglycerol in the intracellular. MNXR62919_i (EC 3.1.3.27), encoded by MetaCyc_GIXS_1084_MONOMER.
- a 3'-terminal unsaturated sugar + a 5'-phosphopolynucleotide ⇌ a DNA containing abasic site in the intracellular. MNXR20028_i (EC 4.2.99.18), encoded by MetaCyc_GIXS_2258_MONOMER.
- a 23S rRNA pseudouridine746 ⇌ a 23S rRNA uridine746 in the intracellular. MNXR9194_i (EC 5.4.99.29), encoded by MetaCyc_GIXS_627_MONOMER.
- an insertion sequence element IS30 ⇌ an insertion sequence IS30 with integrated transposon in the intracellular. MNXR24206_i (EC 2.7.7.-), encoded by MetaCyc_GIXS_487_MONOMER or MetaCyc_GIXS_3456_MONOMER or MetaCyc_GIXS_3500_MONOMER or MetaCyc_GIXS_3680_MONOMER.
- H(+) + serine zwitterion + phosphate ⇌ H(+) + O-phosphonatooxyserine(2-) + H2O in the intracellular. MNXR56429_i (EC 3.1.3.3), encoded by MetaCyc_GIXS_1050_MONOMER.
- H2O + 3-trans,5-cis-tetradecadienoyl-CoA ⇌ H(+) + CoA + 3-trans,5-cis-tetradecadienoate in the intracellular. MNXR63918_i (EC 3.1.2.-), no gene assigned.
- a pseudouridine2605 in 23S rRNA ⇌ a 23S rRNA uridine2605 in the intracellular. MNXR9199_i (EC 5.4.99.22), encoded by MetaCyc_GIXS_627_MONOMER.
- 3-trans,5-cis-tetradecadienoyl-CoA ⇌ 2-trans,5-cis-tetradecadienoyl-CoA in the intracellular. MNXR63919_i, no gene assigned.
- H2O + 2-trans,5-cis-tetradecadienoyl-CoA ⇌ 3-hydroxy-5-cis-tetradecenoyl-CoA in the intracellular. MNXR24269_i, encoded by MetaCyc_GIXS_1394_MONOMER or MetaCyc_GIXS_2120_MONOMER or MetaCyc_GIXS_2840_MONOMER or MetaCyc_GIXS_3453_MONOMER.
- a 23S rRNA pseudouridine1911/1915/1917 ⇌ a 23S rRNA uridine1911/1915/1917 in the intracellular. MNXR21744_i (EC 5.4.99.23), encoded by MetaCyc_GIXS_627_MONOMER.
- a 23S rRNA pseudouridine2457 ⇌ a 23S rRNA uridine2457 in the intracellular. MNXR9197_i (EC 5.4.99.20), encoded by MetaCyc_GIXS_627_MONOMER.
- H2O + an (S)-2-haloacid ⇌ (R)-2-hydroxyacid + halide in the intracellular. MNXR61477_i (EC 3.8.1.10, 3.8.1.2), encoded by MetaCyc_GIXS_2216_MONOMER.
- a 23S rRNA pseudouridine955/2504/2580 ⇌ a 23S rRNA uridine955/2504/2580 in the intracellular. MNXR21745_i (EC 5.4.99.24), encoded by MetaCyc_GIXS_627_MONOMER.
- a 23S rRNA pseudouridine2604 ⇌ a uridine2604 in 23S rRNA in the intracellular. MNXR9198_i (EC 5.4.99.21), encoded by MetaCyc_GIXS_627_MONOMER.
- a peptidoglycan dimer (meso-diaminopimelate containing) + 2 H2O ⇌ a peptidoglycan with D,D cross-links (meso-diaminopimelate containing) + 2 D-alanine zwitterion + Undecaprenyl diphosphate in the intracellular. MNXR62348_i (EC 3.4.16.4), encoded by MetaCyc_GIXS_728_MONOMER or MetaCyc_GIXS_1989_MONOMER.
- H(+) + a peptidoglycan with D,D cross-link (S. aureus) + 4 D-alanine zwitterion + Undecaprenyl diphosphate ⇌ 2 a peptidoglycan dimer (S. aureus) + 3 H2O in the intracellular. MNXR62278_i (EC 3.4.16.4), encoded by MetaCyc_GIXS_728_MONOMER or MetaCyc_GIXS_1989_MONOMER.
- H(+) + a peptidoglycan dimer (S. aureus) + Undecaprenyl diphosphate ⇌ 2 undecaprenyldiphospho-N-acetyl-(N-acetylglucosaminyl)muramoyl-L-alanyl-D-isoglutaminyl-(glycyl)5-L-lysyl-D-alanyl-D-alanine in the intracellular. MNXR62347_i (EC 2.4.1.129), encoded by MetaCyc_GIXS_732_MONOMER or MetaCyc_GIXS_3384_MONOMER or MetaCyc_GIXS_3938_MONOMER.
- D-alanine zwitterion + a N-acetylglucosamine--N-acetylmuramyl-(tetrapeptide) pyrophosphoryl-undecaprenol ⇌ a lipid II + H2O in the intracellular. MNXR19851_i (EC 3.4.16.4), encoded by MetaCyc_GIXS_728_MONOMER or MetaCyc_GIXS_1989_MONOMER.
- H(+) + a peptidoglycan with D,D cross-link (E. faecium) + 4 D-alanine zwitterion + Undecaprenyl diphosphate ⇌ 2 a peptidoglycan dimer (E. faeciums) + 3 H2O in the intracellular. MNXR62358_i (EC 3.4.16.4), encoded by MetaCyc_GIXS_728_MONOMER or MetaCyc_GIXS_1989_MONOMER.
- H(+) + a peptidoglycan dimer (E. faeciums) + Undecaprenyl diphosphate ⇌ 2 N-acetylmuramoyl-L-alanyl-D-isoglutaminyl-N-(β-D-asparaginyl)-L-lysyl-D-alanyl-D-alanine-diphosphoundecaprenyl-N-acetylglucosamine in the intracellular. MNXR62357_i (EC 2.4.1.129), encoded by MetaCyc_GIXS_732_MONOMER or MetaCyc_GIXS_3384_MONOMER or MetaCyc_GIXS_3938_MONOMER.
- 4 H2O + 2 a peptidoglycan dimer (mycobacteria) ⇌ H(+) + a peptidoglycan with D,D cross-links (mycobacteria) + 4 D-alanine zwitterion + ω, mono-trans,octa-cis-decaprenyl diphosphate in the intracellular. MNXR21182_i, encoded by MetaCyc_GIXS_3384_MONOMER.
- H(+) + ω, mono-trans,octa-cis-decaprenyl diphosphate + a peptidoglycan dimer (mycobacteria) ⇌ 2 N-acetylglucosamine--N-acetylmuramyl-(pentapeptide) pyrophosphoryl-decaprenol in the intracellular. MNXR21372_i (EC 2.4.1.-), encoded by MetaCyc_GIXS_3384_MONOMER.
- 4 H2O + 2 a peptidoglycan dimer (mycobacteria) ⇌ H(+) + a peptidoglycan with L,D cross-links (mycobacteria) + 4 D-alanine zwitterion + ω, mono-trans,octa-cis-decaprenyl diphosphate in the intracellular. MNXR21181_i, no gene assigned.
- undecaprenyldiphosphonato-N-acetyl-(N-acetylglucosaminyl)muramoyl-L-alanyl-gamma-D-glutamyl-L-lysyl-D-alanyl-D-alanine + peptidoglycan ⇌ peptidoglycan + Undecaprenyl diphosphate in the intracellular. MNXR61525_i (EC 2.4.1.129), encoded by MetaCyc_GIXS_732_MONOMER or MetaCyc_GIXS_3384_MONOMER or MetaCyc_GIXS_3938_MONOMER.
- H(+) + a peptidoglycan dimer (tetrapeptide) + Undecaprenyl diphosphate ⇌ 2 N-acetylmuramoyl-L-alanyl-D-isoglutaminyl-N-(β-D-asparaginyl)-L-lysyl-D-alanine-diphosphoundecaprenyl-N-acetylglucosamine in the intracellular. MNXR62355_i (EC 2.4.1.129), encoded by MetaCyc_GIXS_732_MONOMER or MetaCyc_GIXS_3384_MONOMER or MetaCyc_GIXS_3938_MONOMER.
- H(+) + a peptidoglycan dimer (meso-diaminopimelate containing) + Undecaprenyl diphosphate ⇌ 2 N-acetylmuramoyl-L-alanyl-D-glutamyl-meso-2,6-diaminopimelyl-D-alanyl-D-alanine-diphosphoundecaprenyl-N-acetylglucosamine in the intracellular. MNXR63920_i (EC 2.4.1.129), encoded by MetaCyc_GIXS_732_MONOMER or MetaCyc_GIXS_3384_MONOMER or MetaCyc_GIXS_3938_MONOMER.
- H2O + adenosylcobalamin 5'-phosphate ⇌ adenosylcobalamin + phosphate in the intracellular. MNXR9339_i (EC 3.1.3.73), no gene assigned.
- D-arabinose 5-phosphate ⇌ D-ribulose 5-phosphate(2-) in the intracellular. D-arabinose-5-phosphate aldose-ketose-isomerase (EC 5.3.1.13), encoded by MetaCyc_GIXS_3489_MONOMER.
- beta-lactam + H2O ⇌ a substituted β-amino acid in the intracellular. beta-Lactamhydrolase (EC 3.5.2.6), encoded by MetaCyc_GIXS_927_MONOMER.
- (S)-4,5-dihydroxypentane-2,3-dione ⇌ (2R,4S)-2-methyl-2,4-dihydroxydihydrofuran-3-one in the intracellular. MNXR62124_i, no gene assigned.
- H2O + (2R,4S)-2-methyl-2,4-dihydroxydihydrofuran-3-one ⇌ (2R,4S)-2-methyltetrahydrofuran-2,3,3,4-tetrol in the intracellular. MNXR62125_i, no gene assigned.
- N-acetyl-beta-D-glucosamine + 1,6-anhydro-N-acetyl-beta-muramate ⇌ N-acetyl-β-D-glucosamine(anhydrous)-N-acetylmuramate + H2O in the intracellular. MNXR63890_i (EC 3.2.1.52), encoded by MetaCyc_GIXS_2484_MONOMER.
- GlcNAc-1,6-anhMurNAc-L-Ala-γ-D-Glu-DAP-D-Ala + H2O ⇌ N-acetyl-β-D-glucosamine(anhydrous)-N-acetylmuramate + L-alanyl-gamma-D-glutamyl-meso-diaminopimelate-D-alanine in the intracellular. MNXR24228_i (EC 3.5.1.28), encoded by MetaCyc_GIXS_3898_MONOMER or MetaCyc_GIXS_3428_MONOMER.
- H2O + benzyl-6-hydroxy-2-cyclohexene-on-oyl ⇌ H(+) + benzyl alcohol + 6-hydroxy-2-cyclohexen-one-carboxylate in the intracellular. MNXR22022_i (EC 3.1.1.1), encoded by MetaCyc_GIXS_2393_MONOMER or MetaCyc_GIXS_3543_MONOMER or MetaCyc_GIXS_4191_MONOMER.
- H2O + salicyl-6-hydroxy-2-cyclohexene-on-oyl ⇌ H(+) + salicyl alcohol + 6-hydroxy-2-cyclohexen-one-carboxylate in the intracellular. MNXR22021_i (EC 3.1.1.1), encoded by MetaCyc_GIXS_2393_MONOMER or MetaCyc_GIXS_3543_MONOMER or MetaCyc_GIXS_4191_MONOMER.
- H(+) + urea + L-canaline ⇌ L-canavanine + H2O in the intracellular. MNXR22554_i (EC 3.5.3.1), encoded by MetaCyc_GIXS_498_MONOMER.
- H2O + an N-acetyl-D-galactosalaminyl-[glycoprotein] ⇌ Polysaccharide + N-acetyl-beta-D-galactosamine in the intracellular. MNXR62415_i (EC 3.2.1.52), encoded by MetaCyc_GIXS_2484_MONOMER.
- 2 H(+) + Polysaccharide + ferulate ⇌ feruloyl-polysaccharide + H2O in the intracellular. 4-hydroxy-3-methoxycinnamoyl-sugar hydrolase (EC 3.1.1.73), encoded by MetaCyc_GIXS_3814_MONOMER.
- AMP + RNase II substrate with no poly-A tail ⇌ RNase II poly-A substrate mRNA in the intracellular. MNXR24324_i (EC 3.1.13.1), encoded by MetaCyc_GIXS_1509_MONOMER or MetaCyc_GIXS_3852_MONOMER or MetaCyc_GIXS_3472_MONOMER.
- H2O + beta-D-GlcpNAc-(1->4)-beta-D-GlcpNAc-(1->4)-beta-D-GlcpNAc ⇌ N-acetyl-D-glucosamine + N,N'-diacetylchitobiose in the intracellular. MNXR62645_i (EC 3.2.1.52), encoded by MetaCyc_GIXS_2484_MONOMER.
- an N-acetyl-β-D-hexosaminide + H2O ⇌ an N-acetyl-β-D-hexosamine + A in the intracellular. MNXR61712_i (EC 3.2.1.52), encoded by MetaCyc_GIXS_2484_MONOMER.
- ATP + double-stranded DNA ⇌ a negatively supercoiled DNA + ADP + phosphate in the intracellular. MNXR61838_i (EC 5.99.1.3), encoded by MetaCyc_GIXS_2204_MONOMER or MetaCyc_GIXS_4_MONOMER or MetaCyc_GIXS_3444_MONOMER.
- a negatively supercoiled DNA ⇌ a relaxed DNA in the intracellular. MNXR20040_i (EC 5.99.1.2), encoded by MetaCyc_GIXS_3442_MONOMER or MetaCyc_GIXS_1453_MONOMER or MetaCyc_GIXS_2561_MONOMER.
- ATP + cob(I)yrinate a,c-diamide ⇌ adenosylcob(III)yrinate a,c-diamide + triphosphate(4-) in the intracellular. MNXR62102_i (EC 2.5.1.17), encoded by MetaCyc_GIXS_920_MONOMER.
- H(+) + ADP + lipid A-core ⇌ ADP-L-glycero-beta-D-manno-heptose + galactosyl-(glucosyl)3-(heptosyl)3-Kdo2-lipid A-bisphosphate in the intracellular. MNXR37961_i (EC 2.4.-.-), no gene assigned.
- H(+) + UDP + galactosyl-(glucosyl)3-(heptosyl)3-Kdo2-lipid A-bisphosphate ⇌ UDP-D-glucose(2-) + galactosyl-(glucosyl)2-(heptosyl)3-Kdo2-lipid A-bisphosphate in the intracellular. MNXR63881_i (EC 2.4.1.58), no gene assigned.
- H(+) + UDP + galactosyl-(glucosyl)2-(heptosyl)3-Kdo2-lipid A-bisphosphate ⇌ UDP-D-glucose(2-) + galactosyl-glucosyl-(heptosyl)3-Kdo2-lipid A-bisphosphate in the intracellular. MNXR63880_i (EC 2.4.1.73), no gene assigned.
- H(+) + UDP + galactosyl-glucosyl-(heptosyl)3-Kdo2-lipid A-bisphosphate ⇌ UDP-alpha-D-galactose + glucosyl-(heptosyl)3-Kdo2-lipid A-bisphosphate in the intracellular. MNXR63879_i (EC 2.4.1.44), no gene assigned.
- H(+) + ADP + glucosyl-(heptosyl)3-Kdo2-lipid A-bisphosphate ⇌ ATP + glucosyl-(heptosyl)3-Kdo2-lipid A-phosphate in the intracellular. MNXR37957_i (EC 2.7.1.-), no gene assigned.
- H(+) + ADP + glucosyl-(heptosyl)3-Kdo2-lipid A-phosphate ⇌ ADP-L-glycero-beta-D-manno-heptose + glucosyl-(heptosyl)2-Kdo2-lipid A-phosphate in the intracellular. MNXR37956_i (EC 2.4.-.-), no gene assigned.
- H(+) + ADP + glucosyl-(heptosyl)2-Kdo2-lipid A-phosphate ⇌ ATP + glucosyl-(heptosyl)2-Kdo2-lipid A in the intracellular. MNXR37955_i (EC 2.7.1.-), no gene assigned.
- H(+) + UDP + glucosyl-(heptosyl)2-Kdo2-lipid A ⇌ UDP-D-glucose(2-) + (heptosyl)2-Kdo2-lipid A in the intracellular. MNXR63878_i (EC 2.4.1.-), no gene assigned.
- H(+) + ADP + (heptosyl)2-Kdo2-lipid A ⇌ ADP-L-glycero-beta-D-manno-heptose + heptosyl-Kdo2-lipid A in the intracellular. MNXR37951_i (EC 2.-.-.-), encoded by MetaCyc_GIXS_4057_MONOMER.
- 2 H(+) + ADP-L-glycero-beta-D-manno-heptose + Kdo2-lipid A(6-) ⇌ ADP + heptosyl-Kdo2-lipid A in the intracellular. MNXR37953_i (EC 2.4.-.-), no gene assigned.
- H2O + myristoyl-CoA(4-) ⇌ H(+) + CoA + myristate in the intracellular. MNXR1986_i (EC 3.1.2.2, 3.1.2.20), encoded by MetaCyc_GIXS_2833_MONOMER.
- sedoheptulose 7-phosphate(2-) ⇌ D-glycero-D-manno-heptose 7-phosphate in the intracellular. D-glycero-beta-D-manno-heptose-7-phosphate aldose-ketose-isomerase (EC 5.3.1.28), encoded by MetaCyc_GIXS_403_MONOMER.
- H(+) + D-glycero-beta-D-manno-heptose 1,7-bisphosphate + ADP ⇌ D-glycero-D-manno-heptose 7-phosphate + ATP in the intracellular. MNXR58824_i (EC 2.7.1.167), encoded by MetaCyc_GIXS_3314_MONOMER.
- 5-dehydro-4-deoxy-D-glucuronate ⇌ 4-deoxy-β-L-threo-hex-4-enopyranuronose in the intracellular. MNXR62706_i, no gene assigned.
- 4-deoxy-β-L-threo-hex-4-enopyranuronose ⇌ an oligosaccharides with 4-deoxy-α-D-gluc-4-enuronosyl end in the intracellular. MNXR62754_i, no gene assigned.
- alginate ⇌ an oligosaccharides with 4-deoxy-α-D-gluc-4-enuronosyl end in the intracellular. MNXR62753_i (EC 4.2.2.3), encoded by MetaCyc_GIXS_3217_MONOMER.
- H2O + Asn-tRNA(Asn) ⇌ 2 H(+) + L-asparagine zwitterion + tRNA(Asn) in the intracellular. MNXR62606_i (EC 3.1.1.29), encoded by MetaCyc_GIXS_749_MONOMER.
- H2O + N-substituted aminoacyl-tRNA ⇌ an N-substituted amino acid + polynucleotide in the intracellular. MNXR61873_i (EC 3.1.1.29), encoded by MetaCyc_GIXS_749_MONOMER.
- polynucleotide ⇌ tRNA containing 5,6-dihydrouridine in the intracellular. MNXR63853_i, encoded by MetaCyc_GIXS_3458_MONOMER.
- Leu-tRNA(Leu) + protein polypeptide chain ⇌ L-leucyl-protein + polynucleotide in the intracellular. L-Leucyl-tRNA:protein leucyltransferase (EC 2.3.2.6), encoded by MetaCyc_GIXS_2334_MONOMER.
- ADP + phosphate + 4-(2'-carboxyphenyl)-4-oxobutyryl-CoA ⇌ CoA + 2-succinatobenzoate + ATP in the intracellular. MNXR37688_i (EC 6.2.1.26), encoded by MetaCyc_GIXS_295_MONOMER.
- S-methyl-5-thio-D-ribulose 1-phosphate(2-) ⇌ 1-methylthio-xylulose 5-phosphate: C6H11O7PS in the intracellular. RXN-14006, no gene assigned.
- H2O + lauroyl-CoA(4-) ⇌ H(+) + CoA + laurate in the intracellular. MNXR1985_i (EC 2.3.1.16, 3.1.2.2, 3.1.2.20), no gene assigned.
- a DNA containing 6-O-methylguanine + peptidyl-cysteine ⇌ DNA (without 6-O-methylguanine) + a protein-S-methyl-L-cysteine in the intracellular. MNXR61487_i (EC 2.1.1.63), encoded by MetaCyc_GIXS_2808_MONOMER.
- a 3' half-tRNA molecule with a hydroxyl on its 5' end ⇌ a ligated tRNA in the intracellular. MNXR24190_i (EC 6.5.1.-), encoded by MetaCyc_GIXS_3387_MONOMER.
- H2O + xyloglucan ⇌ a xyloglucan cellotetraose in the intracellular. MNXR49579_i (EC 3.2.1.-), no gene assigned.
- H2O + a (1→4)-β-D-xylan ⇌ xylotetraose in the intracellular. MNXR61727_i (EC 3.2.1.8), no gene assigned.
- double-stranded DNA ⇌ a 5' phosphodinucleotide + a 5'-phosphooligonucleotide in the intracellular. MNXR61645_i (EC 3.1.21.1), encoded by MetaCyc_GIXS_567_MONOMER.
- double-stranded DNA ⇌ a 5'-phosphooligonucleotide in the intracellular. MNXR63859_i (EC 3.1.11.5), encoded by MetaCyc_GIXS_2617_MONOMER or MetaCyc_GIXS_2618_MONOMER or MetaCyc_GIXS_2619_MONOMER.
- CMP + H2O ⇌ cytidine + phosphate in the intracellular. RXN-14026, no gene assigned.
- H2O + a glycopeptide-D-mannosyl-N4-(N-acetyl-D-glucosaminyl)2-asparagine ⇌ a glycopeptide-D-mannosyl-N4-N-acetyl-D-glucosamine + N-acetyl-D-glucosamine-asparagine in the intracellular. MNXR61732_i (EC 3.2.1.96), encoded by MetaCyc_GIXS_2094_MONOMER.
- an AP(apurinic or apyrimidinic) site created by glycosylic bond cleavage ⇌ a damaged DNA (purine or pyrimidine) in the intracellular. MNXR24139_i (EC 3.2.2.23), encoded by MetaCyc_GIXS_4053_MONOMER.
- (6R)-5,10-methenyltetrahydrofolate + ADP + phosphate ⇌ (6S)-5-formyltetrahydrofolate(2-) + ATP in the intracellular. MNXR2316_i (EC 6.3.3.2), encoded by MetaCyc_GIXS_3273_MONOMER.
- H(+) + a kanamycin-3-phosphate + ADP ⇌ kanamycins + ATP in the intracellular. MNXR20475_i (EC 2.7.1.95), encoded by MetaCyc_GIXS_383_MONOMER or MetaCyc_GIXS_2142_MONOMER or MetaCyc_GIXS_2299_MONOMER or MetaCyc_GIXS_3189_MONOMER.
- H(+) + 3-isopropenyl-6-oxoheptanoate ⇌ 7-hydroxy-4-isopropenyl-7-methyloxepan-2-one in the intracellular. MNXR24096_i (EC 1.14.13.105), no gene assigned.
- (S)-4,5-dihydroxypentane-2,3-dione ⇌ (2S,4S)-2-methyl-2,4-dihydroxydihydrofuran-3-one in the intracellular. MNXR20792_i, no gene assigned.
- H2O + (2S,4S)-2-methyl-2,4-dihydroxydihydrofuran-3-one ⇌ (2S,4S)-2-methyl-2,3,3,4-tetrahydroxytetrahydrofuran in the intracellular. MNXR20794_i, no gene assigned.
- 2-acylglycerol ⇌ a monoacylglycerol in the intracellular. MNXR63184_i, no gene assigned.
- H2O + adenosine 3',5'-bisphosphate ⇌ AMP + phosphate in the intracellular. Adenosine 3',5'-bisphosphate 3'-phosphohydrolase (EC 3.1.3.7), encoded by MetaCyc_GIXS_121_MONOMER or MetaCyc_GIXS_1372_MONOMER.
- 2-Hydroxy-2,4-pentadienoate ⇌ (3Z)-2-oxopent-3-enoate in the intracellular. MNXR63002_i, no gene assigned.
- H2O + N-(6-aminohexanoyl)-6-aminohexanoic acid zwitterion ⇌ 2 6-aminohexanoic acid zwitterion in the intracellular. N-(6-aminohexanoyl)-6-aminohexanoate amidohydrolase (EC 3.5.1.46), encoded by MetaCyc_GIXS_3238_MONOMER.
- single-stranded DNA ⇌ a short RNA Segment in the intracellular. MNXR63873_i (EC 2.7.7.-), encoded by MetaCyc_GIXS_3108_MONOMER.
- alginate ⇌ oligosaccharides with 4-deoxy-α-L-erythro-hex-4-enopyranuronosyl end in the intracellular. MNXR61833_i (EC 4.2.2.3), encoded by MetaCyc_GIXS_3217_MONOMER.
- glycolaldehyde + 2-amino-6-(hydroxymethyl)-7,8-dihydropteridin-4-ol ⇌ 7,8-dihydromonapterin in the intracellular. MNXR62226_i (EC 4.1.2.25), encoded by MetaCyc_GIXS_3103_MONOMER.
- cholest-4-en-3-one ⇌ cholest-5-en-3-one in the intracellular. MNXR22310_i (EC 5.3.3.1), encoded by MetaCyc_GIXS_1420_MONOMER.
- a (R)-3-hydroxycerotoyl-[acp] ⇌ a trans-hexacos-2-enoyl-[acp] + H2O in the intracellular. MNXR20822_i (EC 2.3.1.-), no gene assigned.
- H(+) + dTDP + alpha-D-FucNAc4-(1->4)-beta-D-ManNAcA-(1->4)-D-GlcNAc-undecaprenyl diphosphate ⇌ beta-D-ManNAcA-(1->4)-alpha-D-GlcNAc-1-diphospho-ditrans,octacis-undecaprenol + dTDP-4-acetamido-4,6-dideoxy-D-galactose in the intracellular. MNXR61951_i (EC 2.4.1.-), no gene assigned.
- H2O + 1,6-anhydro-N-acetyl-beta-muramate + ATP ⇌ H(+) + N-acetyl-beta-muramate 6-phosphate + ADP in the intracellular. ATP:1,6-anhydro-N-acetylmuramate 6-phosphotransferase (EC 2.7.1.170), encoded by MetaCyc_GIXS_3086_MONOMER.
- cyclobutadipyrimidine ⇌ DNA-Adjacent-Pyrimidines in the intracellular. MNXR61929_i (EC 4.1.99.3), encoded by MetaCyc_GIXS_819_MONOMER or MetaCyc_GIXS_3152_MONOMER.
- 3-oxo-24-ethyl-cholest-5-ene ⇌ 3-oxo-24-ethyl-cholest-4-ene in the intracellular. MNXR22368_i (EC 5.3.3.1), no gene assigned.
- cleaved repressor LexA ⇌ repressor LexA in the intracellular. MNXR19906_i (EC 3.4.21.88), encoded by MetaCyc_GIXS_276_MONOMER.
- a (R)-3-hydroxylignoceroyl-[acp] ⇌ a trans-tetracos-2-enoyl-[acp] + H2O in the intracellular. MNXR24544_i (EC 2.3.1.-), no gene assigned.
- a (R)-3-hydroxyarachidoyl-[acp] ⇌ a trans-eicos-2-enoyl-[acp] + H2O in the intracellular. MNXR24494_i (EC 2.3.1.-), no gene assigned.
- a cis-Δ3-decenoyl-[acp] ⇌ a trans-Δ2-decenoyl-[acp] in the intracellular. MNXR20037_i (EC 5.3.3.14), no gene assigned.
- glycine + L-tyrosine zwitterion + L-aspartate(1-) + L-lysinium(1+) + L-threonine zwitterion + L-isoleucine zwitterion + L-leucine zwitterion + L-valine zwitterion + L-argininium(1+) + L-asparagine zwitterion + glutamate(1-) + L-glutamine zwitterion + L-proline + L-histidine zwitterion + L-alanine zwitterion + L-serine + L-cysteine zwitterion + L-methionine zwitterion + L-phenylalanine + L-tryptophan zwitterion + AMP + GMP(3-) + CMP + UMP(2-) + dAMP + dGMP(2-) + dCMP(2-) + dTMP + glycogen + ATP → ADP + phosphate + biomass in the biomass. BIOMASS_REACTION, no gene assigned.
- H2O + a phosphoprotein ⇌ protein polypeptide chain + phosphate in the intracellular. Phosphoprotein phosphohydrolase (EC 3.1.3.16), encoded by MetaCyc_GIXS_2806_MONOMER.
- ATP + protein polypeptide chain ⇌ a phosphoprotein + ADP in the intracellular. ATP:protein phosphotransferase (EC 2.7.1.13, 2.7.11.1, 2.7.11.10, 2.7.11.11, 2.7.11.12, 2.7.11.13, 2.7.11.17, 2.7.11.21, 2.7.11.22, 2.7.11.24, 2.7.11.25, 2.7.11.30, 2.7.11.8, 2.7.11.9, 2.7.12.1, 2.7.12.2), encoded by MetaCyc_GIXS_426_MONOMER or MetaCyc_GIXS_1139_MONOMER or MetaCyc_GIXS_1571_MONOMER or MetaCyc_GIXS_1811_MONOMER or MetaCyc_GIXS_2461_MONOMER or MetaCyc_GIXS_3617_MONOMER.
- protein polypeptide chain + Arg-tRNA(Arg) ⇌ tRNA(Arg) + a [protein]-L-arginine in the intracellular. MNXR61880_i (EC 2.3.2.8), encoded by MetaCyc_GIXS_2335_MONOMER.
- H(+) + 5-(methylsulfanyl)-2,3-dioxopentyl phosphate(2-) ⇌ 5-(methylsulfanyl)-2,3-dioxopentyl phosphate(2-) in the intracellular. MNXR20759_i (EC 5.3.2.5), encoded by MetaCyc_GIXS_4095_MONOMER.
- a prenyl-P-P-GlcNAc-ManNAc-P-Gro-(P-Gro)n + CDP-glycerol(2-) ⇌ a prenyl-P-P-GlcNAc-ManNAc-P-Gro-(P-Gro)n + CMP in the intracellular. MNXR24798_i (EC 2.7.8.12), encoded by MetaCyc_GIXS_4060_MONOMER.
- polypeptide ⇌ 2 polypeptide in the intracellular. MNXR19827_i (EC 3.4.11.-, 3.4.11.2, 3.4.21.-), encoded by MetaCyc_GIXS_2310_MONOMER.
- hydrogen peroxide + 2 Betanidin ⇌ betanidin quinone + 2 H2O + Betanidin in the intracellular. MNXR63593_i (EC 1.11.1.7), encoded by MetaCyc_GIXS_1928_MONOMER or MetaCyc_GIXS_2054_MONOMER.
- H2O + long chain polyphosphate ⇌ long chain polyphosphate + phosphate in the intracellular. MNXR20341_i (EC 3.6.1.11), encoded by MetaCyc_GIXS_484_MONOMER.